Valine, leucine and isoleucine biosynthesis - Staphylococcus aureus M1 (MRSA)
KEGG pathway saum00290
Organism: Staphylococcus aureus M1 (MRSA) (Prokaryotes > Bacteria > Bacilli > Staphylococcus)
Projected from a reference pathway through KEGG orthologs, so not all of it need apply to this organism.
Class: Metabolism > Amino acid metabolism

[Valine/isoleucine biosynthesis, pyruvate => valine / 2-oxobutanoate => isoleucine (module M00019, complete in this genome)]
Step 1: Pyruvate => (S)-2-Acetolactate. (S)-2-Acetolactate + CO2 <=> 2 Pyruvate (R00226, EC 2.2.1.6). Catalysed by acetolactate synthase I/II/III large subunit: BN843_20870, BN843_22490; acetolactate synthase I/III small subunit: BN843_20880.
Step 2: (S)-2-Acetolactate <=> 3-Hydroxy-3-methyl-2-oxobutanoic acid (R05071, EC 1.1.1.86). Catalysed by ketol-acid reductoisomerase: BN843_20890.
Step 3: 3-Hydroxy-3-methyl-2-oxobutanoic acid <=> (R)-2,3-Dihydroxy-3-methylbutanoate. (R)-2,3-Dihydroxy-3-methylbutanoate + NADP+ <=> 3-Hydroxy-3-methyl-2-oxobutanoic acid + NADPH + H+ (R04440, EC 1.1.1.86). Catalysed by ketol-acid reductoisomerase: BN843_20890.
- Alternative to steps 2-3: (S)-2-Acetolactate => (R)-2,3-Dihydroxy-3-methylbutanoate. (R)-2,3-Dihydroxy-3-methylbutanoate + NADP+ <=> (S)-2-Acetolactate + NADPH + H+ (R04439, EC 1.1.1.86). Catalysed by ketol-acid reductoisomerase: BN843_20890.
Step 4: (R)-2,3-Dihydroxy-3-methylbutanoate => 3-Methyl-2-oxobutanoic acid. (R)-2,3-Dihydroxy-3-methylbutanoate <=> 3-Methyl-2-oxobutanoic acid + H2O (R04441, EC 4.2.1.9). Catalysed by dihydroxy-acid dehydratase: BN843_20860.
Step 5: 3-Methyl-2-oxobutanoic acid => L-Valine. L-Valine + 2-Oxoglutarate <=> 3-Methyl-2-oxobutanoic acid + L-Glutamate (R01214, EC 2.6.1.42). Catalysed by branched-chain amino acid aminotransferase: BN843_5470.
Step 6: New starting compound: 2-Oxobutanoate => (S)-2-Aceto-2-hydroxybutanoate. Pyruvate + 2-Oxobutanoate <=> (S)-2-Aceto-2-hydroxybutanoate + CO2 (R08648, EC 2.2.1.6). Catalysed by acetolactate synthase I/II/III large subunit: BN843_20870, BN843_22490; acetolactate synthase I/III small subunit: BN843_20880.
Step 7: (S)-2-Aceto-2-hydroxybutanoate <=> (R)-3-Hydroxy-3-methyl-2-oxopentanoate (R05069, EC 1.1.1.86). Catalysed by ketol-acid reductoisomerase: BN843_20890.
Step 8: (R)-3-Hydroxy-3-methyl-2-oxopentanoate <=> (R)-2,3-Dihydroxy-3-methylpentanoate. (R)-2,3-Dihydroxy-3-methylpentanoate + NADP+ <=> (R)-3-Hydroxy-3-methyl-2-oxopentanoate + NADPH + H+ (R05068, EC 1.1.1.86). Catalysed by ketol-acid reductoisomerase: BN843_20890.
Step 9: (R)-2,3-Dihydroxy-3-methylpentanoate => (S)-3-Methyl-2-oxopentanoic acid. (R)-2,3-Dihydroxy-3-methylpentanoate <=> (S)-3-Methyl-2-oxopentanoic acid + H2O (R05070, EC 4.2.1.9). Catalysed by dihydroxy-acid dehydratase: BN843_20860.
Step 10: (S)-3-Methyl-2-oxopentanoic acid => L-Isoleucine. L-Isoleucine + 2-Oxoglutarate <=> (S)-3-Methyl-2-oxopentanoic acid + L-Glutamate (R02199, EC 2.6.1.42). Catalysed by branched-chain amino acid aminotransferase: BN843_5470.

[Leucine biosynthesis, 2-oxoisovalerate => 2-oxoisocaproate (module M00432, complete in this genome)]
Step 1: 3-Methyl-2-oxobutanoic acid + Acetyl-CoA => alpha-Isopropylmalate. alpha-Isopropylmalate + CoA <=> Acetyl-CoA + 3-Methyl-2-oxobutanoic acid + H2O (R01213, EC 2.3.3.13). Catalysed by 2-isopropylmalate synthase: BN843_20900, BN843_8810.
Step 2: alpha-Isopropylmalate <=> (2R,3S)-3-Isopropylmalate. alpha-Isopropylmalate <=> 2-Isopropylmaleate + H2O (R03968, EC 4.2.1.33). Catalysed by 3-isopropylmalate/(R)-2-methylmalate dehydratase large subunit: BN843_20920; 3-isopropylmalate/(R)-2-methylmalate dehydratase small subunit: BN843_20930. Then: (2R,3S)-3-Isopropylmalate <=> 2-Isopropylmaleate + H2O (R04001, EC 4.2.1.33). Catalysed by 3-isopropylmalate/(R)-2-methylmalate dehydratase large subunit: BN843_20920; 3-isopropylmalate/(R)-2-methylmalate dehydratase small subunit: BN843_20930.
Step 3: (2R,3S)-3-Isopropylmalate => 4-Methyl-2-oxopentanoate. (2R,3S)-3-Isopropylmalate + NAD+ <=> (2S)-2-Isopropyl-3-oxosuccinate + NADH + H+ (R04426, EC 1.1.1.85). Catalysed by 3-isopropylmalate dehydrogenase: BN843_20910. Then: 4-Methyl-2-oxopentanoate + CO2 <=> (2S)-2-Isopropyl-3-oxosuccinate (R01652). Non-enzymatic.

[Isoleucine biosynthesis, pyruvate => 2-oxobutanoate (module M00535, partly present)]
Step 1: Pyruvate => (R)-2-Methylmalate. Reaction R07399. No gene is listed for this step.
Step 2: (R)-2-Methylmalate => 2-Methylmaleate. (R)-2-Methylmalate <=> 2-Methylmaleate + H2O (R03896, EC 4.2.1.35). Catalysed by 3-isopropylmalate/(R)-2-methylmalate dehydratase large subunit: BN843_20920; 3-isopropylmalate/(R)-2-methylmalate dehydratase small subunit: BN843_20930.
Step 3: 2-Methylmaleate => D-erythro-3-Methylmalate. 2-Methylmaleate + H2O <=> D-erythro-3-Methylmalate (R03898, EC 4.2.1.35). Catalysed by 3-isopropylmalate/(R)-2-methylmalate dehydratase large subunit: BN843_20920; 3-isopropylmalate/(R)-2-methylmalate dehydratase small subunit: BN843_20930.
Step 4: D-erythro-3-Methylmalate => 2-Oxobutanoate. 2-Oxobutanoate + CO2 + NADH + H+ <=> D-erythro-3-Methylmalate + NAD+ (R00994, EC 1.1.1.85). Catalysed by 3-isopropylmalate dehydrogenase: BN843_20910.

[Further reactions]
- L-Threonine => 2-Oxobutanoate. L-Threonine <=> 2-Oxobutanoate + Ammonia (R00996, EC 4.3.1.19). Catalysed by threonine dehydratase: BN843_13720, BN843_20940.
- L-Leucine <=> 4-Methyl-2-oxopentanoate. L-Leucine + 2-Oxoglutarate <=> 4-Methyl-2-oxopentanoate + L-Glutamate (R01090, EC 2.6.1.42). Catalysed by branched-chain amino acid aminotransferase: BN843_5470.

[Modules complete in this genome]
- Valine/isoleucine biosynthesis, pyruvate => valine / 2-oxobutanoate => isoleucine (M00019)
- Isoleucine biosynthesis, threonine => 2-oxobutanoate => isoleucine (M00570)
- Leucine biosynthesis, 2-oxoisovalerate => 2-oxoisocaproate (M00432)
